colupulone and cohumulone biosynthesis in an organism or community that the file does not name
Subsystem of C_beijerinckii_13821 (DriesClose/Validation-PaRMMoSaHN), a genome-scale metabolic model of an organism or community that the file does not name. It holds 3 reactions.

- ATP + CoA + Acetate => PPi + H+ + AMP + Acetyl-CoA in the cytosol. Acetate:CoA ligase (AMP-forming) (EC 6.2.1.1), no gene assigned.
- ATP + Acetate => PPi + Acetyl adenylate in the cytosol. ATP:acetate adenylyltransferase (EC 6.2.1.1), no gene assigned.
- CoA + Acetyl adenylate => H+ + AMP + Acetyl-CoA in the cytosol. acetyl adenylate:CoA acetyltransferase (EC 6.2.1.1), no gene assigned.